A KEGG organism pathway
Organism: Candidatus Filomicrobium marinum Y (Prokaryotes > Bacteria > Alphaproteobacteria > Filomicrobium) (part 4 of 7)
Derived from the reference map by orthology, which does not show that the pathway is active here.

[Reaction sequence 52 (genes listed for only part of it)]
Step 8: 3-Deoxy-D-manno-octulosonyl-lipid IV(A) <=> KDO2-lipid IVA. 3-Deoxy-D-manno-octulosonyl-lipid IV(A) + CMP-3-deoxy-D-manno-octulosonate <=> KDO2-lipid IVA + CMP (R05074, EC 2.4.99.13). Catalysed by 3-deoxy-D-manno-octulosonic-acid transferase: BN1229_v1_0163.
Step 9: KDO2-lipid IVA <=> Lauroyl-KDO2-lipid IV(A). Dodecanoyl-[acyl-carrier protein] + KDO2-lipid IVA <=> Lauroyl-KDO2-lipid IV(A) + Acyl-carrier protein (R05146, EC 2.3.1.241). Catalysed by Kdo2-lipid IVA lauroyltransferase/acyltransferase: BN1229_v1_3226.
Step 10: Lauroyl-KDO2-lipid IV(A) <=> KDO2-lipid A. Reaction R05075. No gene is listed for this step.

[Reaction sequence 53 (genes listed for only part of it)]
Step 1: alpha-D-Glucose <=> alpha-D-Glucose 6-phosphate. Reaction R01786 (BN1229_v1_0391), as in step 1 of reaction sequence 35.
Step 2: alpha-D-Glucose 6-phosphate <=> D-Fructose 6-phosphate (R13199, EC 5.3.1.9). Catalysed by glucose-6-phosphate isomerase: BN1229_v1_0149.
Step 3: D-Fructose 6-phosphate <=> D-Fructose 1,6-bisphosphate. Reaction R00756 or R05805. No gene is listed for this step.
Step 4: D-Fructose 1,6-bisphosphate <=> Glycerone phosphate + D-Glyceraldehyde 3-phosphate. Reaction R01068 (BN1229_v1_0220), as in step 7 of reaction sequence 9.
Step 5: Glycerone phosphate <=> D-Glyceraldehyde 3-phosphate. Reaction R01015 (tpiA), as in step 6 of reaction sequence 9.
Step 6: D-Glyceraldehyde 3-phosphate <=> 3-Phospho-D-glyceroyl phosphate. Reaction R01061 (epd), as in step 5 of reaction sequence 9.
Step 7: 3-Phospho-D-glyceroyl phosphate <=> 3-Phospho-D-glycerate. Reaction R01512 (pgk), as in step 4 of reaction sequence 9.
Step 8: 3-Phospho-D-glycerate <=> 2-Phospho-D-glycerate. Reaction R01518 (gpmA), as in step 3 of reaction sequence 9.
Step 9: 2-Phospho-D-glycerate <=> Phosphoenolpyruvate. Reaction R00658 (eno), as in step 2 of reaction sequence 9.
Step 10: Phosphoenolpyruvate <=> Pyruvate. ATP + Pyruvate <=> ADP + Phosphoenolpyruvate (R00200, EC 2.7.1.40). Catalysed by pyruvate kinase: pyk (BN1229_v1_2326).

[Reaction sequence 54 (genes listed for only part of it)]
Step 1: L-Glutamate <=> L-Glutamyl-tRNA(Glu). tRNA(Glu) + L-Glutamate + ATP <=> L-Glutamyl-tRNA(Glu) + Diphosphate + AMP (R05578, EC 6.1.1.17). Catalysed by glutamyl-tRNA synthetase: gltX (BN1229_v1_2865), gltX (BN1229_v1_2951).
Step 2: L-Glutamyl-tRNA(Glu) <=> (S)-4-Amino-5-oxopentanoate. Reaction R04109. No gene is listed for this step.
Step 3: (S)-4-Amino-5-oxopentanoate <=> 5-Aminolevulinate. Reaction R02272. No gene is listed for this step.
Step 4: 5-Aminolevulinate <=> Porphobilinogen. 2 5-Aminolevulinate <=> Porphobilinogen + 2 H2O (R00036, EC 4.2.1.24). Catalysed by porphobilinogen synthase: hemB (BN1229_v1_2571).
Step 5: Porphobilinogen <=> Hydroxymethylbilane. 4 Porphobilinogen + H2O <=> Hydroxymethylbilane + 4 Ammonia (R00084, EC 2.5.1.61). Catalysed by hydroxymethylbilane synthase: hemC (BN1229_v1_1176).
Step 6: Hydroxymethylbilane <=> Uroporphyrinogen III. Hydroxymethylbilane <=> Uroporphyrinogen III + H2O (R03165, EC 4.2.1.75). Catalysed by uroporphyrinogen-III synthase: BN1229_v1_1175.
Step 7: Uroporphyrinogen III <=> Coproporphyrinogen III. Uroporphyrinogen III <=> Coproporphyrinogen III + 4 CO2 (R03197, EC 4.1.1.37). Catalysed by uroporphyrinogen decarboxylase: hemE (BN1229_v1_1064).
Step 8: Coproporphyrinogen III <=> Protoporphyrinogen IX. Coproporphyrinogen III + Oxygen <=> Protoporphyrinogen IX + 2 CO2 + 2 H2O (R03220, EC 1.3.3.3). Catalysed by coproporphyrinogen III oxidase: hemF (BN1229_v1_2410).
Step 9: Protoporphyrinogen IX <=> Protoporphyrin. Protoporphyrinogen IX + 3 Quinone <=> Protoporphyrin + 3 Hydroquinone (R09489, EC 1.3.5.3). Catalysed by menaquinone-dependent protoporphyrinogen oxidase: BN1229_v1_3778. Alternatively: Protoporphyrinogen IX + 3 Acceptor <=> Protoporphyrin + 3 Reduced acceptor (R12605, EC 1.3.99.-). Catalysed by protoporphyrinogen IX oxidase: BN1229_v1_1063.
Step 10: Protoporphyrin <=> Heme. Protoporphyrin + Fe2+ <=> Heme + 2 H+ (R00310, EC 4.98.1.1). Catalysed by protoporphyrin/coproporphyrin ferrochelatase: hemH (BN1229_v1_2305).

[Reaction sequence 55 (genes listed for only part of it)]
Step 1: GTP <=> 2,5-Diamino-6-(5-phospho-D-ribosylamino)pyrimidin-4(3H)-one. GTP + 4 H2O <=> Formate + 2,5-Diamino-6-(5-phospho-D-ribosylamino)pyrimidin-4(3H)-one + 2 Orthophosphate (R00425, EC 3.5.4.25). Catalysed by GTP cyclohydrolase II: BN1229_v1_2149; 3,4-dihydroxy 2-butanone 4-phosphate synthase / GTP cyclohydrolase II: ribB (BN1229_v1_2582).
Step 2: 2,5-Diamino-6-(5-phospho-D-ribosylamino)pyrimidin-4(3H)-one <=> 5-Amino-6-(5'-phosphoribosylamino)uracil. 2,5-Diamino-6-(5-phospho-D-ribosylamino)pyrimidin-4(3H)-one + H2O <=> 5-Amino-6-(5'-phosphoribosylamino)uracil + Ammonia (R03459, EC 3.5.4.26). Catalysed by diaminohydroxyphosphoribosylaminopyrimidine deaminase / 5-amino-6-(5-phosphoribosylamino)uracil reductase: BN1229_v1_2152, ribD (BN1229_v1_2580).
Step 3: 5-Amino-6-(5'-phosphoribosylamino)uracil <=> 5-Amino-6-(5'-phospho-D-ribitylamino)uracil. 5-Amino-6-(5'-phospho-D-ribitylamino)uracil + NADP+ <=> 5-Amino-6-(5'-phosphoribosylamino)uracil + NADPH + H+ (R03458, EC 1.1.1.193). Catalysed by diaminohydroxyphosphoribosylaminopyrimidine deaminase / 5-amino-6-(5-phosphoribosylamino)uracil reductase: BN1229_v1_2152, ribD.
Step 4: 5-Amino-6-(5'-phospho-D-ribitylamino)uracil <=> 5-Amino-6-(1-D-ribitylamino)uracil. Reaction R07280. No gene is listed for this step.
Step 5: New starting compound: D-Ribulose 5-phosphate <=> L-3,4-Dihydroxybutan-2-one 4-phosphate. D-Ribulose 5-phosphate <=> L-3,4-Dihydroxybutan-2-one 4-phosphate + Formate (R07281, EC 4.1.99.12). Catalysed by 3,4-dihydroxy 2-butanone 4-phosphate synthase / GTP cyclohydrolase II: ribB.
Step 6: 5-Amino-6-(1-D-ribitylamino)uracil + L-3,4-Dihydroxybutan-2-one 4-phosphate <=> 6,7-Dimethyl-8-(D-ribityl)lumazine. 5-Amino-6-(1-D-ribitylamino)uracil + L-3,4-Dihydroxybutan-2-one 4-phosphate <=> 6,7-Dimethyl-8-(D-ribityl)lumazine + 2 H2O + Orthophosphate (R04457, EC 2.5.1.78). Catalysed by 6,7-dimethyl-8-ribityllumazine synthase: ribH (BN1229_v1_2583).
Step 7: 6,7-Dimethyl-8-(D-ribityl)lumazine <=> Riboflavin. 2 6,7-Dimethyl-8-(D-ribityl)lumazine <=> Riboflavin + 5-Amino-6-(1-D-ribitylamino)uracil (R00066, EC 2.5.1.9). Catalysed by riboflavin synthase: ribE (BN1229_v1_2581).
Step 8: Riboflavin <=> FMN. ATP + Riboflavin <=> ADP + FMN (R00549, EC 2.7.1.26). Catalysed by riboflavin kinase / FMN adenylyltransferase: ribF (BN1229_v1_0142).
Step 9: FMN <=> FAD. ATP + FMN <=> Diphosphate + FAD (R00161, EC 2.7.7.2). Catalysed by riboflavin kinase / FMN adenylyltransferase: ribF.

[Reaction sequence 56]
Step 1: ADP <=> dADP. dADP + Thioredoxin disulfide + H2O <=> Thioredoxin + ADP (R02017, EC 1.17.4.1). Catalysed by ribonucleoside-diphosphate reductase alpha chain: BN1229_v1_1595, nrdJ (BN1229_v1_2567).
Step 2: dADP <=> dATP. ATP + dADP <=> ADP + dATP (R01137, EC 2.7.4.6). Catalysed by nucleoside-diphosphate kinase: ndk.
Step 3: New starting compound: GDP <=> dGDP. dGDP + Thioredoxin disulfide + H2O <=> GDP + Thioredoxin (R02019, EC 1.17.4.1). Catalysed by ribonucleoside-diphosphate reductase alpha chain: BN1229_v1_1595, nrdJ.
Step 4: dGDP <=> dGTP. ATP + dGDP <=> ADP + dGTP (R01857, EC 2.7.4.6). Catalysed by nucleoside-diphosphate kinase: ndk.
Step 5: New starting compound: CDP <=> dCDP. dCDP + Thioredoxin disulfide + H2O <=> Thioredoxin + CDP (R02024, EC 1.17.4.1). Catalysed by ribonucleoside-diphosphate reductase alpha chain: BN1229_v1_1595, nrdJ.
Step 6: dCDP <=> dCTP. ATP + dCDP <=> ADP + dCTP (R02326, EC 2.7.4.6). Catalysed by nucleoside-diphosphate kinase: ndk.
Step 7: New starting compound: UDP <=> dUDP. dUDP + Thioredoxin disulfide + H2O <=> Thioredoxin + UDP (R02018, EC 1.17.4.1). Catalysed by ribonucleoside-diphosphate reductase alpha chain: BN1229_v1_1595, nrdJ.
Step 8: dUDP <=> dUTP. ATP + dUDP <=> ADP + dUTP (R02331, EC 2.7.4.6). Catalysed by nucleoside-diphosphate kinase: ndk.

[Reaction sequence 57 (genes listed for only part of it)]
Step 1: D-Glyceraldehyde 3-phosphate + Pyruvate <=> 1-Deoxy-D-xylulose 5-phosphate. Pyruvate + D-Glyceraldehyde 3-phosphate <=> 1-Deoxy-D-xylulose 5-phosphate + CO2 (R05636, EC 2.2.1.7). Catalysed by 1-deoxy-D-xylulose-5-phosphate synthase: dxs (BN1229_v1_0109).
Step 2: 1-Deoxy-D-xylulose 5-phosphate <=> 2-C-Methyl-D-erythritol 4-phosphate. 2-C-Methyl-D-erythritol 4-phosphate + NADP+ <=> 1-Deoxy-D-xylulose 5-phosphate + NADPH + H+ (R05688, EC 1.1.1.267). Catalysed by 1-deoxy-D-xylulose-5-phosphate reductoisomerase: dxr (BN1229_v1_2942).
Step 3: 2-C-Methyl-D-erythritol 4-phosphate <=> 4-(Cytidine 5'-diphospho)-2-C-methyl-D-erythritol. 2-C-Methyl-D-erythritol 4-phosphate + CTP <=> 4-(Cytidine 5'-diphospho)-2-C-methyl-D-erythritol + Diphosphate (R05633, EC 2.7.7.60). Catalysed by 2-C-methyl-D-erythritol 4-phosphate cytidylyltransferase / 2-C-methyl-D-erythritol 2,4-cyclodiphosphate synthase: ispDF (BN1229_v1_3114).
Step 4: 4-(Cytidine 5'-diphospho)-2-C-methyl-D-erythritol <=> 2-Phospho-4-(cytidine 5'-diphospho)-2-C-methyl-D-erythritol. 4-(Cytidine 5'-diphospho)-2-C-methyl-D-erythritol + ATP <=> 2-Phospho-4-(cytidine 5'-diphospho)-2-C-methyl-D-erythritol + ADP (R05634, EC 2.7.1.148). Catalysed by 4-diphosphocytidyl-2-C-methyl-D-erythritol kinase: ispE (BN1229_v1_3902).
Step 5: 2-Phospho-4-(cytidine 5'-diphospho)-2-C-methyl-D-erythritol <=> 2-C-Methyl-D-erythritol 2,4-cyclodiphosphate. 2-Phospho-4-(cytidine 5'-diphospho)-2-C-methyl-D-erythritol <=> 2-C-Methyl-D-erythritol 2,4-cyclodiphosphate + CMP (R05637, EC 4.6.1.12). Catalysed by 2-C-methyl-D-erythritol 4-phosphate cytidylyltransferase / 2-C-methyl-D-erythritol 2,4-cyclodiphosphate synthase: ispDF.
Step 6: 2-C-Methyl-D-erythritol 2,4-cyclodiphosphate <=> 1-Hydroxy-2-methyl-2-butenyl 4-diphosphate. 2-C-Methyl-D-erythritol 2,4-cyclodiphosphate + 2 Reduced ferredoxin <=> 1-Hydroxy-2-methyl-2-butenyl 4-diphosphate + H2O + 2 Oxidized ferredoxin (R08689, EC 1.17.7.1). Catalysed by (E)-4-hydroxy-3-methylbut-2-enyl-diphosphate synthase: ispG (BN1229_v1_1527). Alternatively: 1-Hydroxy-2-methyl-2-butenyl 4-diphosphate + H2O + Oxidized flavodoxin <=> 2-C-Methyl-D-erythritol 2,4-cyclodiphosphate + Reduced flavodoxin (R10859, EC 1.17.7.3). Catalysed by (E)-4-hydroxy-3-methylbut-2-enyl-diphosphate synthase: ispG.
Step 7: 1-Hydroxy-2-methyl-2-butenyl 4-diphosphate <=> Isopentenyl diphosphate. 1-Hydroxy-2-methyl-2-butenyl 4-diphosphate + 2 Reduced ferredoxin + 2 H+ <=> Isopentenyl diphosphate + 2 Oxidized ferredoxin + H2O (R05884, EC 1.17.7.4). Catalysed by 4-hydroxy-3-methylbut-2-en-1-yl diphosphate reductase: ispH (BN1229_v1_3859).
Step 8: Isopentenyl diphosphate <=> Dimethylallyl diphosphate. Reaction R01123. No gene is listed for this step.

[Reaction sequence 58 (genes listed for only part of it)]
Step 1: D-Ribulose 1,5-bisphosphate <=> 2-Phosphoglycolate + 3-Phospho-D-glycerate. Reaction R03140. No gene is listed for this step.
Step 2: 2-Phosphoglycolate <=> Glycolate. 2-Phosphoglycolate + H2O <=> Glycolate + Orthophosphate (R01334, EC 3.1.3.18). Catalysed by phosphoglycolate phosphatase: cbbZ (BN1229_v1_0151), BN1229_v1_0470, gph (BN1229_v1_3311).
Step 3: Glycolate + Oxygen <=> Glyoxylate + Hydrogen peroxide (R00475, EC 1.1.3.15). Catalysed by glycolate dehydrogenase FAD-linked subunit: glcD (BN1229_v1_0178); glycolate dehydrogenase FAD-binding subunit: BN1229_v1_0179; glycolate dehydrogenase iron-sulfur subunit: glcF (BN1229_v1_0180).
Step 4: Hydrogen peroxide => Oxygen. 2 Hydrogen peroxide <=> Oxygen + 2 H2O (R00009, EC 1.11.1.6). Catalysed by catalase: katA (BN1229_v1_2331).
Step 5: From the product of step 3: Glyoxylate + L-Glutamate <=> 2-Oxoglutarate + Glycine. Glycine + 2-Oxoglutarate <=> Glyoxylate + L-Glutamate (R00372, EC 2.6.1.44). Catalysed by alanine-glyoxylate transaminase / serine-glyoxylate transaminase / serine-pyruvate transaminase: sgaA.
- Alternative to step 5: Glyoxylate <=> Glycine. L-Alanine + Glyoxylate <=> Pyruvate + Glycine (R00369, EC 2.6.1.44). Catalysed by alanine-glyoxylate transaminase / serine-glyoxylate transaminase / serine-pyruvate transaminase: sgaA.
Step 6: Glycine <=> L-Serine. Reaction R00945 (glyA), as in step 1 of reaction sequence 25.
Step 7: L-Serine + Glyoxylate <=> Hydroxypyruvate + Glycine. Reaction R00588 (sgaA), as in step 2 of reaction sequence 51.
Step 8: Hydroxypyruvate <=> D-Glycerate. Reaction R01388 (gyaR), as in step 3 of reaction sequence 51.
Step 9: D-Glycerate <=> 3-Phospho-D-glycerate. Reaction R01514. No gene is listed for this step.
Step 10: From the product of step 7: Glycine <=> Ammonia. Reaction R01221 (gcvP, lpd, pdhL, gcvT, BN1229_v1_1425, BN1229_v1_2362, gcvH), as in step 4 of reaction sequence 27.

[Reaction sequence 59 (genes listed for only part of it)]
Step 1: Malonyl-[acyl-carrier protein] <=> Malonyl-[acp] methyl ester. Reaction R09543. No gene is listed for this step.
Step 2: Malonyl-[acp] methyl ester <=> 3-Ketoglutaryl-[acp] methyl ester. Malonyl-[acp] methyl ester + Malonyl-[acyl-carrier protein] <=> 3-Ketoglutaryl-[acp] methyl ester + CO2 + Acyl-carrier protein (R10115, EC 2.3.1.179, 2.3.1.41). Catalysed by 3-oxoacyl-[acyl-carrier-protein] synthase I: fabB; 3-oxoacyl-[acyl-carrier-protein] synthase II: fabF.
Step 3: 3-Ketoglutaryl-[acp] methyl ester <=> 3-Hydroxyglutaryl-[acp] methyl ester. 3-Ketoglutaryl-[acp] methyl ester + NADPH + H+ <=> 3-Hydroxyglutaryl-[acp] methyl ester + NADP+ (R10116, EC 1.1.1.100). Catalysed by 3-oxoacyl-[acyl-carrier protein] reductase: tsaC, fabG, BN1229_v1_3352.
Step 4: 3-Hydroxyglutaryl-[acp] methyl ester <=> Enoylglutaryl-[acp] methyl ester. 3-Hydroxyglutaryl-[acp] methyl ester <=> Enoylglutaryl-[acp] methyl ester + H2O (R10117, EC 4.2.1.59). Catalysed by 3-hydroxyacyl-[acyl-carrier-protein] dehydratase: fabZ.
Step 5: Enoylglutaryl-[acp] methyl ester <=> Glutaryl-[acp] methyl ester. Enoylglutaryl-[acp] methyl ester + NADPH + H+ <=> Glutaryl-[acp] methyl ester + NADP+ (R10118, EC 1.3.1.10). Catalysed by enoyl-[acyl-carrier protein] reductase I: fabI, BN1229_v1_2686.
Step 6: Glutaryl-[acp] methyl ester <=> 3-Ketopimeloyl-[acp] methyl ester. Glutaryl-[acp] methyl ester + Malonyl-[acyl-carrier protein] <=> 3-Ketopimeloyl-[acp] methyl ester + CO2 + Acyl-carrier protein (R10119, EC 2.3.1.179, 2.3.1.41). Catalysed by 3-oxoacyl-[acyl-carrier-protein] synthase I: fabB; 3-oxoacyl-[acyl-carrier-protein] synthase II: fabF.
Step 7: 3-Ketopimeloyl-[acp] methyl ester <=> 3-Hydroxypimeloyl-[acp] methyl ester. 3-Ketopimeloyl-[acp] methyl ester + NADPH + H+ <=> 3-Hydroxypimeloyl-[acp] methyl ester + NADP+ (R10120, EC 1.1.1.100). Catalysed by 3-oxoacyl-[acyl-carrier protein] reductase: tsaC, fabG, BN1229_v1_3352.
Step 8: 3-Hydroxypimeloyl-[acp] methyl ester <=> Enoylpimeloyl-[acp] methyl ester. 3-Hydroxypimeloyl-[acp] methyl ester <=> Enoylpimeloyl-[acp] methyl ester + H2O (R10121, EC 4.2.1.59). Catalysed by 3-hydroxyacyl-[acyl-carrier-protein] dehydratase: fabZ.
Step 9: Enoylpimeloyl-[acp] methyl ester <=> Pimeloyl-[acyl-carrier protein] methyl ester. Enoylpimeloyl-[acp] methyl ester + NADPH + H+ <=> Pimeloyl-[acyl-carrier protein] methyl ester + NADP+ (R10122, EC 1.3.1.10). Catalysed by enoyl-[acyl-carrier protein] reductase I: fabI, BN1229_v1_2686.
Step 10: Pimeloyl-[acyl-carrier protein] methyl ester <=> Pimeloyl-[acyl-carrier protein]. Reaction R09725. No gene is listed for this step.

[Reaction sequence 60 (genes listed for only part of it)]
Step 1: L-Aspartate <=> 4-Phospho-L-aspartate. Reaction R00480 (lysC), as in step 1 of reaction sequence 7.
Step 2: 4-Phospho-L-aspartate <=> L-Aspartate 4-semialdehyde. Reaction R02291 (asd), as in step 2 of reaction sequence 7.
Step 3: L-Aspartate 4-semialdehyde <=> L-Homoserine. Reaction R01773 (hom), as in step 3 of reaction sequence 15. Alternatively: Reaction R01775 (hom), as in step 3 of reaction sequence 15.
Step 4: L-Homoserine <=> O-Succinyl-L-homoserine. Succinyl-CoA + L-Homoserine <=> CoA + O-Succinyl-L-homoserine (R01777, EC 2.3.1.46). Catalysed by homoserine O-acetyltransferase/O-succinyltransferase: metX (BN1229_v1_2197).
Step 5: O-Succinyl-L-homoserine <=> L-Cystathionine. Reaction R03260. No gene is listed for this step.
Step 6: From the product of step 3: L-Homoserine <=> O-Phospho-L-homoserine. Reaction R01771 (thrB), as in step 4 of reaction sequence 15.
Step 7: O-Phospho-L-homoserine <=> L-Cystathionine. Reaction R13363. No gene is listed for this step.
Step 8: L-Cystathionine <=> L-Homocysteine. L-Cystathionine + H2O <=> L-Homocysteine + Ammonia + Pyruvate (R01286, EC 4.4.1.13). Catalysed by cysteine-S-conjugate beta-lyase: metC (BN1229_v1_3505).
Step 9: L-Homocysteine <=> L-Methionine. Reaction R00946 or R04405. No gene is listed for this step.

[Reaction sequence 61]
Step 1: L-Glutamine <=> Carbamoyl phosphate. 2 ATP + L-Glutamine + HCO3- + H2O <=> 2 ADP + Orthophosphate + L-Glutamate + Carbamoyl phosphate (R00575, EC 6.3.5.5). Catalysed by carbamoyl-phosphate synthase large subunit: carB (BN1229_v1_3055); carbamoyl-phosphate synthase small subunit: carA (BN1229_v1_3052).
Step 2: Carbamoyl phosphate <=> N-Carbamoyl-L-aspartate. Carbamoyl phosphate + L-Aspartate <=> Orthophosphate + N-Carbamoyl-L-aspartate (R01397, EC 2.1.3.2). Catalysed by aspartate carbamoyltransferase catalytic subunit: pyrB (BN1229_v1_0357).
Step 3: N-Carbamoyl-L-aspartate <=> (S)-Dihydroorotate. (S)-Dihydroorotate + H2O <=> N-Carbamoyl-L-aspartate (R01993, EC 3.5.2.3). Catalysed by dihydroorotase: BN1229_v1_0129, pyrC (BN1229_v1_0356).
Step 4: (S)-Dihydroorotate <=> Orotate. (S)-Dihydroorotate + Quinone <=> Orotate + Hydroquinone (R01868, EC 1.3.5.2). Catalysed by dihydroorotate dehydrogenase: pyrD (BN1229_v1_1799).
Step 5: Orotate + 5-Phospho-alpha-D-ribose 1-diphosphate <=> Orotidine 5'-phosphate. Orotidine 5'-phosphate + Diphosphate <=> Orotate + 5-Phospho-alpha-D-ribose 1-diphosphate (R01870, EC 2.4.2.10). Catalysed by orotate phosphoribosyltransferase: pyrE (BN1229_v1_1200).
Step 6: Orotidine 5'-phosphate <=> UMP. Orotidine 5'-phosphate <=> UMP + CO2 (R00965, EC 4.1.1.23). Catalysed by orotidine-5'-phosphate decarboxylase: pyrF (BN1229_v1_0927).

[Reaction sequence 62]
Step 1: UDP <=> dUDP. Reaction R02018 (BN1229_v1_1595, nrdJ), as in step 7 of reaction sequence 56.
Step 2: dUDP <=> dUTP. Reaction R02331 (ndk), as in step 8 of reaction sequence 56.
Step 3: dUTP <=> dUMP. dUTP + H2O <=> dUMP + Diphosphate (R02100, EC 3.6.1.23). Catalysed by dUTP diphosphatase: BN1229_v1_1202.
Step 4: dUMP <=> dTMP. dUMP + 5,10-Methylenetetrahydrofolate <=> Dihydrofolate + dTMP (R02101, EC 2.1.1.45). Catalysed by thymidylate synthase: thyA (BN1229_v1_4008).
Step 5: dTMP <=> dTDP. ATP + dTMP <=> ADP + dTDP (R02094, EC 2.7.4.9). Catalysed by dTMP kinase: tmk (BN1229_v1_3160).
Step 6: dTDP <=> dTTP. ATP + dTDP <=> ADP + dTTP (R02093, EC 2.7.4.6). Catalysed by nucleoside-diphosphate kinase: ndk.

[Reaction sequence 63 (genes listed for only part of it)]
Step 1: Sulfur-carrier protein <=> Adenylyl-[sulfur-carrier protein]. Reaction R07459. No gene is listed for this step.
Step 2: Adenylyl-[sulfur-carrier protein] <=> Thiocarboxy-[sulfur-carrier protein]. Reaction R07461. No gene is listed for this step.
Step 3: New starting compound: Glycine <=> Iminoglycine. Glycine + Oxygen <=> Iminoglycine + Hydrogen peroxide (R07463, EC 1.4.3.19). Catalysed by glycine oxidase: thiO (BN1229_v1_4048).
Step 4: 1-Deoxy-D-xylulose 5-phosphate + Iminoglycine + Thiocarboxy-[sulfur-carrier protein] <=> 2-[(2R,5Z)-2-Carboxy-4-methylthiazol-5(2H)-ylidene]ethyl phosphate. 1-Deoxy-D-xylulose 5-phosphate + Iminoglycine + Thiocarboxy-[sulfur-carrier protein] <=> 2-[(2R,5Z)-2-Carboxy-4-methylthiazol-5(2H)-ylidene]ethyl phosphate + Sulfur-carrier protein + 2 H2O (R10247, EC 2.8.1.10). Catalysed by thiazole synthase: thiG (BN1229_v1_2301).
Step 5: 2-[(2R,5Z)-2-Carboxy-4-methylthiazol-5(2H)-ylidene]ethyl phosphate <=> 2-(2-Carboxy-4-methylthiazol-5-yl)ethyl phosphate. Reaction R09977. No gene is listed for this step.
Step 6: New starting compound: Aminoimidazole ribotide <=> 4-Amino-2-methyl-5-(phosphooxymethyl)pyrimidine. Aminoimidazole ribotide + S-Adenosyl-L-methionine <=> 4-Amino-2-methyl-5-(phosphooxymethyl)pyrimidine + 5'-Deoxyadenosine + L-Methionine + Formate + CO (R03472, EC 4.1.99.17). Catalysed by phosphomethylpyrimidine synthase: thiC (BN1229_v1_0277).
Step 7: 4-Amino-2-methyl-5-(phosphooxymethyl)pyrimidine <=> 4-Amino-5-hydroxymethyl-2-methylpyrimidine diphosphate. ATP + 4-Amino-2-methyl-5-(phosphooxymethyl)pyrimidine <=> ADP + 4-Amino-5-hydroxymethyl-2-methylpyrimidine diphosphate (R04509, EC 2.7.4.7). Catalysed by hydroxymethylpyrimidine/phosphomethylpyrimidine kinase: thiD (BN1229_v1_2975).
Step 8: 4-Amino-5-hydroxymethyl-2-methylpyrimidine diphosphate + 2-(2-Carboxy-4-methylthiazol-5-yl)ethyl phosphate <=> Thiamin monophosphate. 4-Amino-5-hydroxymethyl-2-methylpyrimidine diphosphate + 2-(2-Carboxy-4-methylthiazol-5-yl)ethyl phosphate <=> Thiamin monophosphate + Diphosphate + CO2 (R10712, EC 2.5.1.3). Catalysed by thiamine-phosphate pyrophosphorylase: BN1229_v1_0217, thiE (BN1229_v1_2302).
Step 9: Thiamin monophosphate <=> Thiamin diphosphate. ATP + Thiamin monophosphate <=> ADP + Thiamin diphosphate (R00617, EC 2.7.4.16). Catalysed by thiamine-monophosphate kinase: thiL (BN1229_v1_2585).

[Reaction sequence 64 (genes listed for only part of it)]
Step 1: Chorismate <=> 4-Hydroxybenzoate. Reaction R01302. No gene is listed for this step.
Step 2: 4-Hydroxybenzoate + all-trans-Polyprenyl diphosphate <=> 4-Hydroxy-3-polyprenylbenzoate. all-trans-Polyprenyl diphosphate + 4-Hydroxybenzoate <=> 4-Hydroxy-3-polyprenylbenzoate + Diphosphate (R05000, EC 2.5.1.39). Catalysed by 4-hydroxybenzoate polyprenyltransferase: ubiA (BN1229_v1_0168).
Step 3: 4-Hydroxy-3-polyprenylbenzoate <=> 2-Polyprenylphenol. Reaction R04985. No gene is listed for this step.
Step 4: 2-Polyprenylphenol <=> 2-Polyprenyl-6-hydroxyphenol. Reaction R08768. No gene is listed for this step.
Step 5: 2-Polyprenyl-6-hydroxyphenol <=> 2-Polyprenyl-6-methoxyphenol. 2-Polyprenyl-6-hydroxyphenol + S-Adenosyl-L-methionine <=> 2-Polyprenyl-6-methoxyphenol + S-Adenosyl-L-homocysteine (R08769, EC 2.1.1.222). Catalysed by 2-polyprenyl-6-hydroxyphenyl methylase / 3-demethylubiquinone-9 3-methyltransferase: ubiG (BN1229_v1_1251).
Step 6: 2-Polyprenyl-6-methoxyphenol <=> 2-Methoxy-6-all-trans-polyprenyl-1,4-benzoquinol. 2-Polyprenyl-6-methoxyphenol + Oxygen <=> 2-Methoxy-6-all-trans-polyprenyl-1,4-benzoquinol + H2O (R12658, EC 1.14.13.-). Catalysed by 2-octaprenyl-6-methoxyphenol hydroxylase: BN1229_v1_1041, BN1229_v1_3225.
Step 7: 2-Methoxy-6-all-trans-polyprenyl-1,4-benzoquinol <=> 5-Methoxy-2-methyl-3-(all-trans-polyprenyl)benzene-1,4-diol. S-Adenosyl-L-methionine + 2-Methoxy-6-all-trans-polyprenyl-1,4-benzoquinol <=> S-Adenosyl-L-homocysteine + 5-Methoxy-2-methyl-3-(all-trans-polyprenyl)benzene-1,4-diol (R09737, EC 2.1.1.201). Catalysed by demethylmenaquinone methyltransferase / 2-methoxy-6-polyprenyl-1,4-benzoquinol methylase: ubiE (BN1229_v1_1285).
Step 8: 5-Methoxy-2-methyl-3-(all-trans-polyprenyl)benzene-1,4-diol <=> 3-Demethylubiquinol. Reaction R12067. No gene is listed for this step.
Step 9: 3-Demethylubiquinol <=> Ubiquinol. S-Adenosyl-L-methionine + 3-Demethylubiquinol <=> S-Adenosyl-L-homocysteine + Ubiquinol (R12657, EC 2.1.1.64). Catalysed by 2-polyprenyl-6-hydroxyphenyl methylase / 3-demethylubiquinone-9 3-methyltransferase: ubiG.

[Reaction sequence 65 (genes listed for only part of it)]
Step 1: D-Erythrose 4-phosphate <=> 4-Phospho-D-erythronate. Reaction R01825. No gene is listed for this step.
Step 2: 4-Phospho-D-erythronate <=> 2-Oxo-3-hydroxy-4-phosphobutanoate. Reaction R04210. No gene is listed for this step.
Step 3: 2-Oxo-3-hydroxy-4-phosphobutanoate <=> O-Phospho-4-hydroxy-L-threonine. O-Phospho-4-hydroxy-L-threonine + 2-Oxoglutarate <=> 2-Oxo-3-hydroxy-4-phosphobutanoate + L-Glutamate (R05085, EC 2.6.1.52). Catalysed by phosphoserine aminotransferase: serC.
Step 4: O-Phospho-4-hydroxy-L-threonine <=> 2-Amino-3-oxo-4-phosphonooxybutyrate. O-Phospho-4-hydroxy-L-threonine + NAD+ <=> 2-Amino-3-oxo-4-phosphonooxybutyrate + NADH + H+ (R05681, EC 1.1.1.262). Catalysed by 4-hydroxythreonine-4-phosphate dehydrogenase: pdxA (BN1229_v1_3135).
Step 5: 2-Amino-3-oxo-4-phosphonooxybutyrate <=> 3-Amino-2-oxopropyl phosphate. 2-Amino-3-oxo-4-phosphonooxybutyrate <=> 3-Amino-2-oxopropyl phosphate + CO2 (R07406, EC 1.1.1.262). Catalysed by 4-hydroxythreonine-4-phosphate dehydrogenase: pdxA.
Step 6: 3-Amino-2-oxopropyl phosphate <=> Pyridoxine phosphate. 3-Amino-2-oxopropyl phosphate + 1-Deoxy-D-xylulose 5-phosphate <=> Pyridoxine phosphate + Orthophosphate + 2 H2O (R05838, EC 2.6.99.2). Catalysed by pyridoxine 5-phosphate synthase: pdxJ (BN1229_v1_2901).
Step 7: Pyridoxine phosphate <=> Pyridoxal phosphate. Pyridoxine phosphate + Oxygen <=> Hydrogen peroxide + Pyridoxal phosphate (R00278, EC 1.4.3.5). Catalysed by pyridoxamine 5'-phosphate oxidase: pdxH (BN1229_v1_2344).

[Reaction sequence 66 (genes listed for only part of it)]
Step 1: AMP <=> IMP. Reaction R00181. No gene is listed for this step.
Step 2: IMP <=> Inosine. IMP + H2O <=> Inosine + Orthophosphate (R01126, EC 3.1.3.5). Catalysed by 5'/3'-nucleotidase: surE (BN1229_v1_2610).
Step 3: From the substrate of step 1: AMP <=> Adenosine. AMP + H2O <=> Adenosine + Orthophosphate (R00183, EC 3.1.3.5). Catalysed by 5'/3'-nucleotidase: surE.
Step 4: Adenosine <=> Inosine. Adenosine + H2O <=> Inosine + Ammonia (R01560, EC 3.5.4.4). Catalysed by purine-nucleoside/S-methyl-5'-thioadenosine phosphorylase / adenosine deaminase: BN1229_v1_2439.
Step 5: Inosine <=> Hypoxanthine. Inosine + Orthophosphate <=> Hypoxanthine + alpha-D-Ribose 1-phosphate (R01863, EC 2.4.2.1). Catalysed by purine-nucleoside/S-methyl-5'-thioadenosine phosphorylase / adenosine deaminase: BN1229_v1_2439.
Step 6: Hypoxanthine <=> Xanthine. Reaction R01768 or R01769. No gene is listed for this step.
Step 7: Xanthine <=> Urate. Reaction R02103 or R02107. No gene is listed for this step.

[Reaction sequence 67 (genes listed for only part of it)]
Step 1: D-Ribulose 5-phosphate <=> D-Arabinose 5-phosphate. D-Arabinose 5-phosphate <=> D-Ribulose 5-phosphate (R01530, EC 5.3.1.13). Catalysed by arabinose-5-phosphate isomerase: BN1229_v1_2308.
Step 2: D-Arabinose 5-phosphate <=> 3-Deoxy-D-manno-octulosonate 8-phosphate. 3-Deoxy-D-manno-octulosonate 8-phosphate + Orthophosphate <=> Phosphoenolpyruvate + D-Arabinose 5-phosphate + H2O (R03254, EC 2.5.1.55). Catalysed by 2-dehydro-3-deoxyphosphooctonate aldolase (KDO 8-P synthase): kdsA (BN1229_v1_2969).
Step 3: 3-Deoxy-D-manno-octulosonate 8-phosphate <=> 3-Deoxy-D-manno-octulosonate. Reaction R03350. No gene is listed for this step.
Step 4: 3-Deoxy-D-manno-octulosonate <=> CMP-3-deoxy-D-manno-octulosonate. CTP + 3-Deoxy-D-manno-octulosonate <=> Diphosphate + CMP-3-deoxy-D-manno-octulosonate (R03351, EC 2.7.7.38). Catalysed by 3-deoxy-manno-octulosonate cytidylyltransferase (CMP-KDO synthetase): kdsB (BN1229_v1_1938).

[Reaction sequence 68 (genes listed for only part of it)]
Step 1: Pyruvate <=> (R)-2-Methylmalate. Reaction R07399. No gene is listed for this step.
Step 2: (R)-2-Methylmalate <=> 2-Methylmaleate. (R)-2-Methylmalate <=> 2-Methylmaleate + H2O (R03896, EC 4.2.1.35). Catalysed by 3-isopropylmalate/(R)-2-methylmalate dehydratase large subunit: leuC; 3-isopropylmalate/(R)-2-methylmalate dehydratase small subunit: leuD.
Step 3: 2-Methylmaleate <=> D-erythro-3-Methylmalate. 2-Methylmaleate + H2O <=> D-erythro-3-Methylmalate (R03898, EC 4.2.1.35). Catalysed by 3-isopropylmalate/(R)-2-methylmalate dehydratase large subunit: leuC; 3-isopropylmalate/(R)-2-methylmalate dehydratase small subunit: leuD.
Step 4: D-erythro-3-Methylmalate <=> 2-Oxobutanoate. 2-Oxobutanoate + CO2 + NADH + H+ <=> D-erythro-3-Methylmalate + NAD+ (R00994, EC 1.1.1.85). Catalysed by 3-isopropylmalate dehydrogenase: leuB.

[Reaction sequence 69 (genes listed for only part of it)]
Step 1: GMP <=> Guanosine. GMP + H2O <=> Guanosine + Orthophosphate (R01227, EC 3.1.3.5). Catalysed by 5'/3'-nucleotidase: surE.
Step 2: Guanosine <=> Guanine. Guanosine + Orthophosphate <=> Guanine + alpha-D-Ribose 1-phosphate (R02147, EC 2.4.2.1). Catalysed by purine-nucleoside/S-methyl-5'-thioadenosine phosphorylase / adenosine deaminase: BN1229_v1_2439.
Step 3: Guanine <=> Xanthine. Guanine + H2O <=> Xanthine + Ammonia (R01676, EC 3.5.4.3). Catalysed by guanine deaminase: guaD (BN1229_v1_1215).
Step 4: Xanthine <=> Urate. Reaction R02103 or R02107. No gene is listed for this step.

[Reaction sequence 70 (genes listed for only part of it)]
Step 1: D-Glyceraldehyde 3-phosphate <=> (5-Formylfuran-3-yl)methyl phosphate. (5-Formylfuran-3-yl)methyl phosphate + Orthophosphate + 2 H2O <=> 2 D-Glyceraldehyde 3-phosphate (R10935, EC 4.2.3.153). Catalysed by (5-formylfuran-3-yl)methyl phosphate synthase: BN1229_v1_0577.
Step 2: (5-Formylfuran-3-yl)methyl phosphate <=> [5-(Aminomethyl)furan-3-yl]methyl phosphate. Reaction R11038. No gene is listed for this step.
Step 3: [5-(Aminomethyl)furan-3-yl]methyl phosphate <=> [5-(Aminomethyl)furan-3-yl]methyl diphosphate. [5-(Aminomethyl)furan-3-yl]methyl phosphate + ATP <=> [5-(Aminomethyl)furan-3-yl]methyl diphosphate + ADP (R11039, EC 2.7.4.31). Catalysed by 5-(aminomethyl)-3-furanmethanol phosphate kinase: BN1229_v1_0579.
Step 4: New starting compound: L-Tyrosine <=> Tyramine. Reaction R00736. No gene is listed for this step.
Step 5: Tyramine <=> gamma-Glutamyltyramine. Reaction R10902. No gene is listed for this step.
Step 6: [5-(Aminomethyl)furan-3-yl]methyl diphosphate + gamma-Glutamyltyramine <=> (4-{4-[2-(gamma-L-Glutamylamino)ethyl]phenoxymethyl}furan-2-yl)methanamine. [5-(Aminomethyl)furan-3-yl]methyl diphosphate + gamma-Glutamyltyramine <=> (4-{4-[2-(gamma-L-Glutamylamino)ethyl]phenoxymethyl}furan-2-yl)methanamine + Diphosphate (R11040, EC 2.5.1.131). Catalysed by (4-(4-[2-(gamma-L-glutamylamino)ethyl]phenoxymethyl)furan-2-yl)methanamine synthase: BN1229_v1_0583.

[Reaction sequence 71 (genes listed for only part of it)]
Step 1: 5-(2-Hydroxyethyl)-4-methylthiazole <=> 4-Methyl-5-(2-phosphooxyethyl)thiazole. Reaction R04448. No gene is listed for this step.

The pathway described above: Metabolic pathways - Candidatus Filomicrobium marinum Y
KEGG pathway fiy01100
